Path2Models BMID000000140870: Thiamine metabolism
Organism: Yersinia pestis (strain D106004)
12 reactions and 11 genes.
The model assigns no subsystems; reactions are grouped by the KEGG pathway of their KEGG reaction, so a group may be only a fragment of its pathway. Arrows are two-way because the pipeline did not curate directions.

- L-cysteine zwitterion + [Enzyme]-cysteine <=> L-alanine zwitterion + [Enzyme]-S-sulfanylcysteine in the intracellular. L-cysteine:[ThiI] sulfurtransferase (EC 2.8.1.7), encoded by YPD4_1451 or YPD4_1880 or YPD4_2277. KEGG R07460.
- [Enzyme]-S-sulfanylcysteine + C15813 <=> C15814 in the intracellular. R07461, encoded by YPD4_2783. KEGG R07461.
- 2-Methyl-4-amino-5-hydroxymethylpyrimidine diphosphate + ADP <=> ATP + 4-amino-2-methyl-5-phosphonatomethylpyrimidine(2-) in the intracellular. ATP:4-amino-2-methyl-5-phosphomethylpyrimidine phosphotransferase (EC 2.7.4.7), encoded by YPD4_2244. KEGG R04509.
- H(+) + ADP + 4-amino-2-methyl-5-phosphonatomethylpyrimidine(2-) <=> ATP + 4-amino-5-hydroxymethyl-2-methylpyrimidine in the intracellular. ATP:4-amino-5-hydroxymethyl-2-methylpyrimidine 5-phosphotransferase (EC 2.7.1.49), encoded by YPD4_2244. KEGG R03471.
- 4-amino-5-hydroxymethyl-2-methylpyrimidine <=> 5-amino-1-(5-phosphonato-D-ribosyl)imidazol-3-ium in the intracellular. R03472, encoded by YPD4_3291. KEGG R03472.
- H(+) + 2-Methyl-4-amino-5-hydroxymethylpyrimidine diphosphate + 4-methyl-5-(2-phosphonatooxyethyl)thiazole(2-) <=> diphosphate(3-) + thiamine(1+) monophosphate(2-) in the intracellular. 2-methyl-4-amino-5-hydroxymethylpyrimidine-diphosphate:4-methyl-5-(2-phosphoethyl)-thiazole 2-methyl-4-aminopyridine-5-methenyltransferase (EC 2.5.1.3), encoded by YPD4_3292. KEGG R03223.
- diphosphate(3-) + C15813 <=> C15810 + ATP in the intracellular. ATP:[ThiS] adenylyltransferase (EC 2.7.7.73), encoded by YPD4_3293. KEGG R07459.
- ATP + thiamine(1+) monophosphate(2-) <=> ADP + Thiamine diphosphate in the intracellular. ATP:thiamin-phosphate phosphotransferase (EC 2.7.4.16), encoded by YPD4_2788. KEGG R00617.
- H2O + Thiamine diphosphate <=> H(+) + thiamine(1+) monophosphate(2-) + phosphate in the intracellular. Thiamin diphosphate phosphohydrolase (EC 3.6.1.15), encoded by YPD4_2788. KEGG R00615.
- H(+) + thiamine(1+) monophosphate(2-) + ADP <=> ATP + Thiamine in the intracellular. ATP:thiamine phosphotransferase (EC 2.7.1.89), encoded by YPD4_2116. KEGG R02134.
- H2O + thiamine(1+) monophosphate(2-) <=> phosphate + Thiamine in the intracellular. thiamin monophosphate phosphohydrolase (EC 3.1.3.-), encoded by YPD4_2116. KEGG R02135.
- H(+) + pyruvate + D-glyceraldehyde 3-phosphate <=> CO(2) + 1-deoxy-D-xylulose 5-phosphate(2-) in the intracellular. 1-Deoxy-D-xylulose-5-phosphate pyruvate-lyase (carboxylating) (EC 2.2.1.7), encoded by YPD4_2785. KEGG R05636.

Genes: YPD4_2788, YPD4_2116, YPD4_2783, YPD4_1451, YPD4_1880, YPD4_2277, YPD4_3293, YPD4_3291, YPD4_2244, YPD4_3292, YPD4_2785